Exchange/demand reaction in Listeria monocytogenes serotype 7
Subsystem of Listeria_monocytogenes_serotype_7_SLCC_2482 (opencobra/cobratoolbox), a genome-scale metabolic model of Listeria monocytogenes serotype 7. It holds 154 reactions and 113 genes.

1. DM atp(c) (DM_atp_c_)
   H2O + ATP => H+ + phosphate + ADP  (cytosol)

2. DNA replication (dreplication)
   => DNA replication  (cytosol)
   Genes: 863767.5.peg.7 and 863767.5.peg.6 and 863767.5.peg.1514 and 863767.5.peg.1622 and 863767.5.peg.1541 and (863767.5.peg.1636 or 863767.5.peg.1376) and 863767.5.peg.1870 and (863767.5.peg.2533 or 863767.5.peg.51) and 863767.5.peg.2017 and 863767.5.peg.168 and 863767.5.peg.2018 and 863767.5.peg.1342 and 863767.5.peg.1331 and 863767.5.peg.1 and 863767.5.peg.2734 and 863767.5.peg.1824 and 863767.5.peg.2 and 863767.5.peg.1890 and 863767.5.peg.1999 and 863767.5.peg.1823 and 863767.5.peg.1343

3. Protein biosynthesis (pbiosynthesis)
   => Protein biosynthesis  (cytosol)
   Genes: 863767.5.peg.230 and 863767.5.peg.2637 and 863767.5.peg.2636 and 863767.5.peg.2642 and 863767.5.peg.2652 and 863767.5.peg.52 and 863767.5.peg.241 and (863767.5.peg.2639 or 863767.5.peg.2640) and 863767.5.peg.2650 and 863767.5.peg.2651 and 863767.5.peg.2559 and 863767.5.peg.1961 and 863767.5.peg.1621 and 863767.5.peg.2267 and 863767.5.peg.1270 and 863767.5.peg.1603 and 863767.5.peg.2682 and 863767.5.peg.2646 and 863767.5.peg.1726 and 863767.5.peg.1721 and 863767.5.peg.1529 and 863767.5.peg.2628 and 863767.5.peg.1269 and 863767.5.peg.1820 and 863767.5.peg.1662 and 863767.5.peg.221 and 863767.5.peg.2634 and 863767.5.peg.1889 and 863767.5.peg.1580 and 863767.5.peg.2618 and 863767.5.peg.2649 and 863767.5.peg.2882 and 863767.5.peg.2617 and 863767.5.peg.251 and 863767.5.peg.1882 and 863767.5.peg.1849 and 863767.5.peg.1848 and (863767.5.peg.2109 or 863767.5.peg.487) and 863767.5.peg.2776 and 863767.5.peg.2629 and 863767.5.peg.2653 and 863767.5.peg.1518 and 863767.5.peg.50 and 863767.5.peg.2645 and 863767.5.peg.2644 and 863767.5.peg.2079 and 863767.5.peg.2683 and 863767.5.peg.179 and 863767.5.peg.2648 and 863767.5.peg.2643 and 863767.5.peg.2638 and 863767.5.peg.1819 and 863767.5.peg.2635 and 863767.5.peg.1581 and 863767.5.peg.1564 and 863767.5.peg.239 and 863767.5.peg.1614 and 863767.5.peg.1821 and 863767.5.peg.250 and (863767.5.peg.1947 or 863767.5.peg.2641) and 863767.5.peg.1387 and 863767.5.peg.2654 and 863767.5.peg.2647 and 863767.5.peg.1540 and 863767.5.peg.1517 and 863767.5.peg.1660 and 863767.5.peg.59 and 863767.5.peg.252 and 863767.5.peg.2573 and 863767.5.peg.2655 and 863767.5.peg.1853 and 863767.5.peg.2630 and 863767.5.peg.1392 and 863767.5.peg.1863 and 863767.5.peg.2626 and 863767.5.peg.1601

4. RNA transcription (rtranscription)
   => RNA transcription  (cytosol)
   Genes: 863767.5.peg.1970 and 863767.5.peg.1513 and 863767.5.peg.2881 and 863767.5.peg.295 and 863767.5.peg.2627 and 863767.5.peg.1858 and 863767.5.peg.294 and 863767.5.peg.262 and 863767.5.peg.1871 and 863767.5.peg.261 and 863767.5.peg.1379

Boundary reactions, cytosol, leaves the system: 5-Methylthio-D-ribose; Hydroquinone; Biotin; cardiolipin (tetraoctadecanoyl, n-C18:0); cardiolipin (14-methyl-hexadecanoyl, anteiso-C17); cardiolipin (15-methyl-hexadecanoyl, iso-C17); Produced biomass.

Boundary reactions, cytosol, both ways: 4,5-dihydroxy-2,3-pentanedione; Peptidoglycan polymer (n-1 subunits).

Boundary reactions, extracellular space, both ways: 1,2-Diacyl-sn-glycerol (dioctadecanoyl, n-C18:0); acetate; N-acetyl-D-glucosamine; Adenosylcobalamin; D-alanine; L-alanine; L-argininium(1+); L-asparagine; L-aspartate(1-); Biotin; butyrate; calcium(2+); Cob(I)alamin; L-cysteinylglycine; Choline; Chloride; Co2+; cytosine; Cu2+; L-cysteine; laurate; glycochenodeoxycholate; ethanol; Fe2+; Fe3+; Formate; D-Fructose; glycocholate; D-glucose; L-glutamine; L-glutamate(1-); Glycine; Glycerol; proton; Water; Hexadecanoate (n-C16:0); L-histidine; Hypoxanthine; potassium; Lactose; L-leucine; L-lysinium(1+); Maltose; L-methionine; magnesium; Mn2+; D-Mannitol; Sodium; Nicotinate; Nitrite; octadecanoate (n-C18:0); L-phenylalanine; Protoheme; hydrogenphosphate; L-proline; Putrescine; Ubiquinone-8; Riboflavin; L-serine; sulfate; Spermidine; Sucrose; taurocholate; taurochenodeoxycholate; Thiamin; L-threonine; tetradecanoate (n-C14:0); L-tyrosine; uracil; L-valine; Xanthine; Zinc.

Boundary reactions, extracellular space, leaves the system: (S)-propane-1,2-diol; 4-Aminobutanoate; chenodeoxycholate; acetaldehyde; (R)-Acetoin; L-alanyl-L-aspartate; L-alanyl-L-glutamine; L-alanyl-L-glutamate; L-alanylglycine; L-alanyl-L-histidine; L-alanyl-L-leucine; L-alanyl-L-threonine; Allantoin; L-arabinose; Arbutin; Arsenobetaine; arsenite; arsenate; Cob(II)alamin; Cadmium; cellobiose; Cholate; Choline sulfate; carbon dioxide; L-Carnitine; crotonobetaine; Dextrin; etha; galactitol; D-Glucosamine; gamma-butyrobetaine; glycolaldehyde; Glycyl-L-asparagine; Glycyl-L-aspartate; glycine betaine; glycolate; Gly-Cys; Glycyl-L-glutamine; Glycyl-L-glutamate; Glycylleucine; Glycyl-L-methionine; Glycylphenylalanine; Glycylproline; Glycyl-L-tyrosine; Hg2+; indole-3-acetate; Isobutyrate, 2-Methylpropanoate; Isocaproate; Isovalerate, 3-Methylbutanoate; (S)-lactate; Maltohexaose; maltotriose; D-Mannose; D-Methionine; L-methionyl-L-alanine; L-methionine-R-sulfoxide; L-Methionine Sulfoxide; Ammonium; O2; Lead; Diphosphate; L-Rhamnose; Salicin; D-glucitol; D-serine; Succinate; Taurine; Trehalose; Urea.